MEint1363_SEED_model (celawson87/reverseEcology): Glycerolipid metabolism
Organism: an organism or community that the file does not name
3 reactions and 7 genes.
The model file names no subsystems; reactions are grouped by the subsystem or pathway that their identifiers have in BiGG, VMH, KEGG or MetaCyc, so a group may be only a fragment of its pathway.

1. Glycerol:NAD+ oxidoreductase, EC 1.1.1.1
   NAD + Glycerol ⇌ H+ + NADH + D-Glyceraldehyde  (cytosol_0)
   Genes: MEint1363_CDS_779

2. D-Glyceraldehyde:NAD+ oxidoreductase, EC 1.2.1.3
   H2O + NAD + D-Glyceraldehyde → 2 H+ + NADH + Glycerate  (cytosol_0)
   Genes: MEint1363_CDS_72 or MEint1363_CDS_359 or MEint1363_CDS_73 or MEint1363_CDS_64 or MEint1363_CDS_63

3. ATP:glycerol 3-phosphotransferase, EC 2.7.1.30
   ATP + Glycerol ⇌ Glycerol-3-phosphate + ADP  (cytosol_0)
   Genes: MEint1363_CDS_271